Purine metabolism in Sphaerobacter thermophilus DSM 20745
Subsystem of KBase model GCF_000024985.1, a genome-scale metabolic model of Sphaerobacter thermophilus DSM 20745. It holds 46 reactions and 32 genes.
The model file names no subsystems; reactions are grouped by the subsystem or pathway that their identifiers have in BiGG, VMH, KEGG or MetaCyc, so a group may be only a fragment of its pathway.

1. inosine:phosphate alpha-D-ribosyltransferase (rxn01358_c0), EC 2.4.2.1, 2.4.2.15
   Phosphate + Inosine <-> HYXN + Ribose 1-phosphate  (cytosol)
   Genes: STHE_RS04795

2. IMP:diphosphate phospho-D-ribosyltransferase (rxn00836_c0), EC 2.4.2.8
   PRPP + HYXN -> PPi + H+ + IMP  (cytosol)
   Genes: STHE_RS15810 and STHE_RS03875

3. IMP:L-aspartate ligase (GDP-forming) (rxn00838_c0), EC 6.3.4.4
   GTP + L-Aspartate + IMP -> Phosphate + GDP + 2 H+ + Adenylosuccinate  (cytosol)
   Genes: STHE_RS08660

4. N6-(1,2-dicarboxyethyl)AMP AMP-lyase (fumarate-forming) (rxn00800_c0), EC 4.3.2.2
   Adenylosuccinate <-> AMP + Fumarate  (cytosol)
   Genes: STHE_RS06510

5. 1-(5'-Phosphoribosyl)-5-amino-4-(N-succinocarboxamide)-imidazole AMP-lyase (rxn03136_c0), EC 4.3.2.2
   SAICAR <-> H+ + Fumarate + AICAR  (cytosol)
   Genes: STHE_RS06510

6. 10-Formyltetrahydrofolate:5'-phosphoribosyl-5-amino-4-imidazolecarboxamide formyltransferase (rxn03137_c0), EC 2.1.2.3
   10-Formyltetrahydrofolate + AICAR <-> Tetrahydrofolate + FAICAR  (cytosol)
   Genes: STHE_RS07940

7. 10-Formyltetrahydrofolate:5'-phosphoribosylglycinamide formyltransferase (rxn03004_c0), EC 2.1.2.2
   10-Formyltetrahydrofolate + GAR <-> H+ + Tetrahydrofolate + N-Formyl-GAR  (cytosol)
   Genes: STHE_RS06885

8. 5'-Phosphoribosylformylglycinamide:L-glutamine amido-ligase (ADP-forming) (rxn03084_c0), EC 6.3.5.3
   H2O + ATP + L-Glutamine + N-Formyl-GAR -> ADP + Phosphate + L-Glutamate + H+ + 5'-Phosphoribosylformylglycinamidine  (cytosol)
   Genes: STHE_RS06490 and STHE_RS06500 and STHE_RS06495

9. 2-(Formamido)-N1-(5-phosphoribosyl)acetamidine cyclo-ligase (ADP-forming) (rxn02937_c0), EC 6.3.3.1
   ATP + 5'-Phosphoribosylformylglycinamidine <-> ADP + Phosphate + H+ + AIR  (cytosol)
   Genes: STHE_RS07910

10. IMP 1,2-hydrolase (decyclizing) (rxn00832_c0), EC 2.1.2.3, 3.5.4.10
   H2O + IMP <-> FAICAR  (cytosol)
   Genes: STHE_RS07940

11. IMP:NAD+ oxidoreductase (rxn00834_c0), EC 1.1.1.205
   H2O + NAD + IMP <-> NADH + H+ + XMP  (cytosol)
   Genes: STHE_RS05525 and STHE_RS12350

12. Xanthosine-5'-phosphate:L-glutamine amido-ligase (AMP-forming) (rxn00917_c0), EC 6.3.5.2
   H2O + ATP + L-Glutamine + XMP -> PPi + AMP + L-Glutamate + 3 H+ + GMP  (cytosol)
   Genes: STHE_RS06890

13. ATP:GMP phosphotransferase (rxn00239_c0), EC 2.7.4.8
   ATP + H+ + GMP <-> ADP + GDP  (cytosol)
   Genes: STHE_RS01870

14. hypoxanthine:NAD+ oxidoreductase (rxn01297_c0), EC 1.17.1.4
   H2O + NAD + HYXN <-> NADH + H+ + XAN  (cytosol)
   Genes: STHE_RS15905

15. xanthine:NAD+ oxidoreductase (rxn01522_c0), EC 1.1.1.204, 1.17.1.4
   H2O + NAD + XAN -> NADH + H+ + Urate  (cytosol)
   Genes: STHE_RS15905

16. Xanthosine ribohydrolase (rxn01545_c0), EC 3.2.2.1, 3.2.2.8
   H2O + Xanthosine <-> D-Ribose + XAN  (cytosol)
   Genes: STHE_RS02490

17. Adenosine ribohydrolase (rxn00927_c0), EC 3.2.2.1, 3.2.2.7, 3.2.2.8
   H2O + Adenosine <-> D-Ribose + Adenine  (cytosol)
   Genes: STHE_RS02490

18. Inosine ribohydrolase (rxn01299_c0), EC 3.2.2.1, 3.2.2.2, 3.2.2.8
   H2O + Inosine <-> D-Ribose + HYXN  (cytosol)
   Genes: STHE_RS02490

19. Guanosine ribohydrolase (rxn01226_c0), EC 3.2.2.1, 3.2.2.8
   H2O + Guanosine <-> D-Ribose + Guanine  (cytosol)
   Genes: STHE_RS02490

20. guanosine:phosphate alpha-D-ribosyltransferase (rxn01548_c0), EC 2.4.2.1, 2.4.2.15
   Phosphate + Guanosine <-> Guanine + Ribose 1-phosphate  (cytosol)
   Genes: STHE_RS04795

21. GMP:diphosphate 5-phospho-alpha-D-ribosyltransferase (rxn00915_c0), EC 2.4.2.22, 2.4.2.7, 2.4.2.8
   PRPP + Guanine -> PPi + H+ + GMP  (cytosol)
   Genes: (STHE_RS15810 and STHE_RS03875) or STHE_RS08280

22. Deoxyguanosine:orthophosphate ribosyltransferase (rxn01446_c0), EC 2.4.2.1, 2.4.2.4
   Phosphate + Deoxyguanosine <-> Guanine + deoxyribose-1-phosphate  (cytosol)
   Genes: STHE_RS04795

23. Deoxyadenosine:orthophosphate ribosyltransferase (rxn01859_c0), EC 2.4.2.1
   Phosphate + Deoxyadenosine <-> Adenine + deoxyribose-1-phosphate  (cytosol)
   Genes: STHE_RS04795

24. Adenine aminohydrolase (rxn00926_c0), EC 3.5.4.2
   H2O + H+ + Adenine -> NH3 + HYXN  (cytosol)
   Genes: STHE_RS06970

25. Deoxyinosine:orthophosphate ribosyltransferase (rxn01985_c0), EC 2.4.2.1, 2.4.2.4
   Phosphate + Deoxyinosine <-> HYXN + deoxyribose-1-phosphate  (cytosol)
   Genes: STHE_RS04795

26. Adenosine:phosphate alpha-D-ribosyltransferase (rxn01138_c0), EC 2.4.2.1
   Phosphate + Adenosine <-> Adenine + Ribose 1-phosphate  (cytosol)
   Genes: STHE_RS04795

27. Xanthosine:orthophosphate ribosyltransferase (rxn01649_c0), EC 2.4.2.-, 2.4.2.1
   Phosphate + Xanthosine <-> XAN + Ribose 1-phosphate  (cytosol)
   Genes: STHE_RS04795

28. XMP:pyrophosphate phosphoribosyltransferase (rxn01544_c0), EC 2.4.2.22, 2.4.2.8
   PRPP + XAN -> PPi + H+ + XMP  (cytosol)
   Genes: (STHE_RS15810 and STHE_RS03875) or STHE_RS08280

29. ATP:AMP phosphotransferase (rxn00097_c0), EC 2.7.4.3
   ATP + AMP + H+ <-> 2 ADP  (cytosol)
   Genes: STHE_RS05295

30. 1-(5-Phospho-D-ribosyl)-5-amino-4-imidazolecarboxylate carboxy-lyase (rxn02938_c0), EC 4.1.1.21
   H+ + 5'-Phosphoribosyl-4-carboxy-5-aminoimidazole -> CO2 + AIR  (cytosol)
   Genes: STHE_RS09200 or STHE_RS09200

31. rxn04457 (rxn04457_c0)
   5-Hydroxy-2-oxo-4-ureido-2,5-dihydro-1H-imidazole-5-carboxylate -> CO2 + (R)-Allantoin  (cytosol)

32. ATP:GDP phosphotransferase (rxn00237_c0), EC 2.7.4.6
   ATP + GDP <-> ADP + GTP  (cytosol)
   Genes: STHE_RS11715

33. ATP:(d)GMP phosphotransferase (rxn01509_c0), EC 2.7.4.12, 2.7.4.8
   ATP + H+ + dGMP <-> ADP + dGDP  (cytosol)
   Genes: STHE_RS01870

34. ATP:dGDP phosphotransferase (rxn01353_c0), EC 2.7.4.6
   ATP + dGDP <-> ADP + dGTP  (cytosol)
   Genes: STHE_RS11715

35. dGTP triphosphohydrolase (rxn01352_c0), EC 3.1.5.1
   H2O + dGTP <-> Deoxyguanosine + Triphosphate  (cytosol)
   Genes: STHE_RS13190 and STHE_RS02040

36. 1-(5-Phosphoribosyl)-5-amino-4-carboxyimidazole:L-aspartate ligase (ADP-forming) (rxn03147_c0), EC 6.3.2.6
   ATP + L-Aspartate + 5'-Phosphoribosyl-4-carboxy-5-aminoimidazole -> ADP + Phosphate + H+ + SAICAR  (cytosol)
   Genes: STHE_RS06505

37. ATP:IDP phosphotransferase (rxn00515_c0), EC 2.7.4.6
   ATP + IDP <-> ADP + ITP  (cytosol)
   Genes: STHE_RS11715

38. ADPribose ribophosphohydrolase (rxn00775_c0), EC 3.6.1.-, 3.6.1.13, 3.6.1.21
   H2O + ADPribose -> AMP + 2 H+ + ribose-5-phosphate  (cytosol)
   Genes: STHE_RS06920 and STHE_RS14590 and STHE_RS14570 and STHE_RS11045

39. ATP:GTP 3'-diphosphotransferase (rxn00303_c0), EC 2.7.6.5
   ATP + GTP <-> AMP + 2 H+ + Guanosine 5'-triphosphate,3'-diphosphate  (cytosol)
   Genes: STHE_RS03645

40. ATP diphosphate-lyase (cyclizing; 3',5'-cyclic-AMP-forming) (rxn00065_c0), EC 4.6.1.1
   ATP -> PPi + H+ + cAMP  (cytosol)
   Genes: STHE_RS02965 or STHE_RS02965

41. ATP:dAMP phosphotransferase (rxn01127_c0), EC 2.7.4.11, 2.7.4.3
   ATP + H+ + dAMP <-> ADP + dADP  (cytosol)
   Genes: STHE_RS05295

42. ATP:dADP phosphotransferase (rxn00839_c0), EC 2.7.4.6
   ATP + dADP <-> ADP + dATP  (cytosol)
   Genes: STHE_RS11715

43. 5-phosphoribosylamine:diphosphate phospho-alpha-D-ribosyltransferase (glutamate-amidating) (rxn00790_c0), EC 2.4.2.14
   H2O + L-Glutamine + PRPP -> PPi + L-Glutamate + H+ + 5-Phosphoribosylamine  (cytosol)

44. 5-Phospho-D-ribosylamine:glycine ligase (ADP-forming) (rxn02895_c0), EC 6.3.4.13
   ATP + Glycine + 5-Phosphoribosylamine -> ADP + Phosphate + H+ + GAR  (cytosol)
   Genes: STHE_RS06895

45. 2'-Deoxyadenosine 5'-triphosphate:oxydized-thioredoxin 2'-oxidoreductase (rxn05232_c0), EC 1.17.4.2
   ATP + trdrd -> H2O + dATP + trdox  (cytosol)

46. 2'-Deoxyguanosine 5'-triphosphate:oxydized-thioredoxin 2'-oxidoreductase (rxn05234_c0), EC 1.17.4.2
   GTP + trdrd -> H2O + dGTP + trdox  (cytosol)